# Nucleotide metabolism - Rhodoferax lithotrophicus
KEGG pathway rlh01232
Organism: Rhodoferax lithotrophicus (Prokaryotes > Bacteria > Betaproteobacteria > Rhodoferax)
Genes are placed on KEGG's reference pathway by orthology. The organism may not use every step.
Only part of this genome's gene assignments is listed here.
Class: Pathway map

Reactions
  dTMP => dTDP. ATP + dTMP <=> ADP + dTDP (R02094, EC 2.7.4.9). Catalysed by dTMP kinase: MIZ03_2609.
  dGTP => Deoxyguanosine. dGTP + H2O <=> Deoxyguanosine + Triphosphate (R01856, EC 3.1.5.1). Catalysed by dGTPase: MIZ03_3567.
  Cytosine => Uracil. Cytosine + H2O <=> Uracil + Ammonia (R00974, EC 3.5.4.1). Catalysed by cytosine/creatinine deaminase: MIZ03_3388.
  Uracil => UMP. UMP + Diphosphate <=> Uracil + 5-Phospho-alpha-D-ribose 1-diphosphate (R00966, EC 2.4.2.9). Catalysed by pyrimidine operon attenuation protein / uracil phosphoribosyltransferase: MIZ03_0919.
  dUMP => dUDP. ATP + dUMP <=> ADP + dUDP (R02098, EC 2.7.4.9). Catalysed by dTMP kinase: MIZ03_2609.

Modules complete in this genome
  Pyrimidine deoxyribonucleotide biosynthesis, UDP => dTTP (M00938)
